One subsystem of SRR9275011.asm1 (Gibbons-Lab/2021_microbiome_course_data), a genome-scale metabolic model of an organism or community that the file does not name: 4 reactions and 2 genes.
The model file names no subsystems; reactions are grouped by the subsystem or pathway that their identifiers have in BiGG, VMH, KEGG or MetaCyc, so a group may be only a fragment of its pathway.

1. Benzyl alcohol dehydrogenase, EC 1.1.1.1, 1.1.1.21, 1.1.1.90
   Benzyl alcohol + NAD+ <-> Benzaldehyde + H+ + NADH  (cytosol)
   Genes: k141_69_13

2. 2-[hydroxy(phenyl)methyl]-succinyl-CoA dehydrogenase
   (Hydroxymethylphenyl)succinyl-CoA + NAD+ <-> H+ + NADH + O-Succinylbenzoyl-CoA  (cytosol)
   Genes: k141_64_55

3. Benzoylsuccinyl-CoA thiolase
   CoA + 4 H+ + O-Succinylbenzoyl-CoA <-> Benzoyl-CoA + Succinyl-CoA  (cytosol)

4. Succinyl:benzoate CoA transferase
   Benzoate + 4 H+ + Succinyl-CoA <-> Benzoyl-CoA + Succinate  (cytosol)

Genes: k141_69_13, k141_64_55

Subsystem: Aromatic Compound degradation